Exchange/demand reaction in Erysipelotrichaceae nov ERR2221179
Subsystem of AGORA2 Erysipelotrichaceae nov ERR2221179, a genome-scale metabolic model of Erysipelotrichaceae nov ERR2221179, version 2.01. It holds 103 reactions and 110 genes.

- ATP + H2O -> ADP + H+ + phosphate in the cytosol. Demand for ATP, Cytosolic, no gene assigned.
- -> DNA replication in the cytosol. DNA replication, encoded by ERR2221179.contigs.RAST.CDS.1235 and ERR2221179.contigs.RAST.CDS.2417 and unknown gene and ERR2221179.contigs.RAST.CDS.1347 and (ERR2221179.contigs.RAST.CDS.2146 or ERR2221179.contigs.RAST.CDS.2019) and (ERR2221179.contigs.RAST.CDS.2370 or ERR2221179.contigs.RAST.CDS.152) and unknown gene and ERR2221179.contigs.RAST.CDS.1796 and ERR2221179.contigs.RAST.CDS.1357 and ERR2221179.contigs.RAST.CDS.1343 and ERR2221179.contigs.RAST.CDS.1264 and ERR2221179.contigs.RAST.CDS.1208 and ERR2221179.contigs.RAST.CDS.157 and ERR2221179.contigs.RAST.CDS.1346 and (ERR2221179.contigs.RAST.CDS.2359 or ERR2221179.contigs.RAST.CDS.32) and ERR2221179.contigs.RAST.CDS.2592 and ERR2221179.contigs.RAST.CDS.713 and ERR2221179.contigs.RAST.CDS.1234 and ERR2221179.contigs.RAST.CDS.1696 and ERR2221179.contigs.RAST.CDS.398 and ERR2221179.contigs.RAST.CDS.2591 and ERR2221179.contigs.RAST.CDS.1352 and ERR2221179.contigs.RAST.CDS.1342.
- -> Protein biosynthesis in the cytosol. Protein biosynthesis, encoded by ERR2221179.contigs.RAST.CDS.2151 and ERR2221179.contigs.RAST.CDS.1616 and ERR2221179.contigs.RAST.CDS.980 and ERR2221179.contigs.RAST.CDS.987 and ERR2221179.contigs.RAST.CDS.966 and (ERR2221179.contigs.RAST.CDS.439 or ERR2221179.contigs.RAST.CDS.2795) and ERR2221179.contigs.RAST.CDS.829 and ERR2221179.contigs.RAST.CDS.1341 and ERR2221179.contigs.RAST.CDS.1350 and ERR2221179.contigs.RAST.CDS.986 and ERR2221179.contigs.RAST.CDS.1912 and ERR2221179.contigs.RAST.CDS.88 and ERR2221179.contigs.RAST.CDS.975 and ERR2221179.contigs.RAST.CDS.1703 and ERR2221179.contigs.RAST.CDS.81 and ERR2221179.contigs.RAST.CDS.997 and ERR2221179.contigs.RAST.CDS.895 and ERR2221179.contigs.RAST.CDS.988 and ERR2221179.contigs.RAST.CDS.82 and ERR2221179.contigs.RAST.CDS.2648 and ERR2221179.contigs.RAST.CDS.971 and ERR2221179.contigs.RAST.CDS.845 and ERR2221179.contigs.RAST.CDS.1677 and ERR2221179.contigs.RAST.CDS.1363 and ERR2221179.contigs.RAST.CDS.972 and unknown gene and ERR2221179.contigs.RAST.CDS.1896 and ERR2221179.contigs.RAST.CDS.979 and ERR2221179.contigs.RAST.CDS.2145 and ERR2221179.contigs.RAST.CDS.97 and unknown gene and ERR2221179.contigs.RAST.CDS.977 and ERR2221179.contigs.RAST.CDS.395 and ERR2221179.contigs.RAST.CDS.2362 and ERR2221179.contigs.RAST.CDS.1970 and ERR2221179.contigs.RAST.CDS.1989 and ERR2221179.contigs.RAST.CDS.1898 and ERR2221179.contigs.RAST.CDS.2147 and ERR2221179.contigs.RAST.CDS.394 and ERR2221179.contigs.RAST.CDS.974 and ERR2221179.contigs.RAST.CDS.1615 and ERR2221179.contigs.RAST.CDS.964 and ERR2221179.contigs.RAST.CDS.2054 and ERR2221179.contigs.RAST.CDS.1624 and ERR2221179.contigs.RAST.CDS.2464 and ERR2221179.contigs.RAST.CDS.963 and ERR2221179.contigs.RAST.CDS.968 and ERR2221179.contigs.RAST.CDS.973 and unknown gene and ERR2221179.contigs.RAST.CDS.584 and ERR2221179.contigs.RAST.CDS.978 and ERR2221179.contigs.RAST.CDS.2350 and ERR2221179.contigs.RAST.CDS.1599 and ERR2221179.contigs.RAST.CDS.90 and ERR2221179.contigs.RAST.CDS.2799 and ERR2221179.contigs.RAST.CDS.970 and ERR2221179.contigs.RAST.CDS.95 and ERR2221179.contigs.RAST.CDS.396 and ERR2221179.contigs.RAST.CDS.961 and ERR2221179.contigs.RAST.CDS.962 and ERR2221179.contigs.RAST.CDS.861 and ERR2221179.contigs.RAST.CDS.969 and ERR2221179.contigs.RAST.CDS.2072 and ERR2221179.contigs.RAST.CDS.2451 and ERR2221179.contigs.RAST.CDS.1225 and ERR2221179.contigs.RAST.CDS.860 and ERR2221179.contigs.RAST.CDS.976 and ERR2221179.contigs.RAST.CDS.981 and ERR2221179.contigs.RAST.CDS.89 and ERR2221179.contigs.RAST.CDS.990 and (ERR2221179.contigs.RAST.CDS.519 or ERR2221179.contigs.RAST.CDS.1392) and ERR2221179.contigs.RAST.CDS.965 and ERR2221179.contigs.RAST.CDS.998 and (ERR2221179.contigs.RAST.CDS.844 or ERR2221179.contigs.RAST.CDS.2386) and ERR2221179.contigs.RAST.CDS.2354 and ERR2221179.contigs.RAST.CDS.326 and ERR2221179.contigs.RAST.CDS.967.
- -> RNA transcription in the cytosol. RNA transcription, encoded by unknown gene and ERR2221179.contigs.RAST.CDS.85 and ERR2221179.contigs.RAST.CDS.2373 and unknown genes and ERR2221179.contigs.RAST.CDS.714 and ERR2221179.contigs.RAST.CDS.989 and ERR2221179.contigs.RAST.CDS.1218 and ERR2221179.contigs.RAST.CDS.1340 and unknown gene and ERR2221179.contigs.RAST.CDS.84 and ERR2221179.contigs.RAST.CDS.2316 and ERR2221179.contigs.RAST.CDS.2353.
Boundary reactions, cytosol, leaves the system: 4-Hydroxy-benzyl alcohol; 5-deoxyribose; Hydroquinone; Sodium.
Boundary reactions, extracellular space, both ways: meso-2,6-Diaminoheptanedioate; Acetaldehyde; N-acetyl-D-glucosamine; L-alanyl-L-aspartate; L-alanyl-L-glutamine; L-alanyl-L-glutamate; L-alanylglycine; L-alanyl-L-histidine; L-alanyl-L-leucine; L-alanyl-L-threonine; L-arabinose; Arbutin; L-arginine; Biotin; calcium(2+); Cadmium; cellobiose; L-cysteinylglycine; Chloride; Carbon dioxide; Co2+; chromate; Cu2+; L-cysteine; Dextrin; 2-deoxy-D-ribose; Ethanol; Fe2+; Fe3+; Ferrichrome; Folate; Formate; D-Fructose; galactitol; D-Glucosamine; D-glucose; Glycyl-L-asparagine; Glycyl-L-aspartate; Glycerol 3-phosphate; Gly-Cys; Glycyl-L-glutamine; Glycyl-L-glutamate; Glycylleucine; Glycyl-L-methionine; Glycylphenylalanine; Glycylproline; Glycyl-L-tyrosine; proton; Water; Hg2+; Hypoxanthine; potassium; D-lactate; L-leucine; Maltose; D-Mannose; D-Methionine; L-methionine; L-methionyl-L-alanine; L-methionine-R-sulfoxide; L-Methionine Sulfoxide; magnesium; Mn2+; D-Mannitol; Menaquinone 7; Sodium; Nicotinate; Ammonium; O2; Ornithine; Lead; L-phenylalanine; Protoheme; hydrogenphosphate; (R)-Pantothenate; Phenylpropanoate; Putrescine; Ubiquinone-8; D-ribose; Riboflavin; Salicin; D-glucitol; L-serine; Siroheme; sulfate; Spermidine; Succinate; Sucrose; Thiamin; Trehalose; L-tryptophan; L-tyrosine; Zinc.
Boundary reactions, cytosol, both ways: Produced biomass; Peptidoglycan polymer (n-1 subunits).